Unassigned in Bifidobacterium asteroides PRL2011
Subsystem of AGORA2 Bifidobacterium asteroides PRL2011, a genome-scale metabolic model of Bifidobacterium asteroides PRL2011, version 2.01. It holds 3 reactions and 2 genes.

- ATP + D-glycerate → 3-Phospho-D-glycerate + ADP + H+ in the cytosol. ATP:(R)-Glycerate 3-Phosphotransferase Ec:2.7.1.31, encoded by BAST_RS02245.
- Isocitrate + NADP+ ⇌ oxalatosuccinate(3-) + H+ + NADPH in the cytosol. Isocitrate:NADP+ Oxidoreductase (Decarboxylating) Ec:1.1.1.42, encoded by BAST_RS03705.
- oxalatosuccinate(3-) + H+ → 2-Oxoglutarate + CO2 in the cytosol. Oxalosuccinate:NADP+ Oxidoreductase (Decarboxylating) Ec:1.1.1.42, encoded by BAST_RS03705.

Genes: BAST_RS03705, BAST_RS02245